CMP-pseudaminate biosynthesis in an organism or community that the file does not name
Subsystem of Generated by homology with MetaCyc database (JunGeng/Microbiota-D3), a genome-scale metabolic model of an organism or community that the file does not name. It holds 4 reactions and 4 genes.

- 2-oxoglutarate + UDP-4-amino-4,6-dideoxy-N-acetyl-beta-L-altrosamine <=> UDP-2-acetamido-2,6-dideoxy-beta-L-arabino-hex-4-ulose + L-glutamate in the system. UDP-2-acetamido-2,6-dideoxy-beta-L-arabino-hex-4-ulose aminotransferase (EC 2.6.1.92), encoded by WP_041254180.1.
- UDP-N-acetyl-alpha-D-glucosamine => UDP-2-acetamido-2,6-dideoxy-beta-L-arabino-hex-4-ulose + H2O in the system. UDP-N-acetylglucosamine 4,6-dehydratase;UDP-N-acetylglucosamine 4,6-dehydratase (configuration-inverting) (EC 4.2.1.115), encoded by WP_041254277.1.
- 2,4-diacetamido-2,4,6-trideoxy-beta-L-altropyranose + phosphoenolpyruvate + H2O => pseudaminate + phosphate in the system. pseudaminic acid synthase (EC 2.5.1.97), encoded by WP_012744001.1.
- pseudaminate + CTP => CMP-pseudaminate + diphosphate in the system. pseudaminic acid cytidylyltransferase (EC 2.7.7.81), encoded by WP_041254701.1.